A KEGG organism pathway
Organism: Microbacterium sp. XT11 (Prokaryotes > Bacteria > Actinomycetota > Microbacterium)
Derived from the reference map by orthology, which does not show that the pathway is active here.

## Reactions
  L-Glutamate => gamma-L-Glutamyl-L-cysteine. ATP + L-Glutamate + L-Cysteine <=> ADP + Orthophosphate + gamma-L-Glutamyl-L-cysteine (R00894, EC 6.3.2.2). Catalysed by glutamate---cysteine ligase / carboxylate-amine ligase: AB663_001042.
  Cys-Gly => Glycine + L-Cysteine. Cys-Gly + H2O <=> L-Cysteine + Glycine (R00899, EC 3.4.11.1, 3.4.11.2). Catalysed by leucyl aminopeptidase: AB663_002612; aminopeptidase N: AB663_002339.
  R-S-Cysteinylglycine => S-Substituted L-cysteine + Glycine. R-S-Cysteinylglycine + H2O <=> S-Substituted L-cysteine + Glycine (R04951, EC 3.4.11.1, 3.4.11.2). Catalysed by leucyl aminopeptidase: AB663_002612; aminopeptidase N: AB663_002339.
  NADP+ => NADPH. 6-Phospho-D-gluconate + NADP+ <=> D-Ribulose 5-phosphate + CO2 + NADPH + H+ (R01528, EC 1.1.1.44). Catalysed by 6-phosphogluconate dehydrogenase: AB663_001041.
  NADP+ => NADPH. beta-D-Glucose 6-phosphate + NADP+ <=> D-Glucono-1,5-lactone 6-phosphate + NADPH + H+ (R02736, EC 1.1.1.363, 1.1.1.49). Catalysed by glucose-6-phosphate 1-dehydrogenase: AB663_000592, AB663_002723.

## Compounds on the reference map, across all species
NADPH; NADP+; Acetyl-CoA; L-Glutamate; Glycine; Glutathione; Ascorbate; L-Ornithine; L-Cysteine; Glutathione disulfide; Putrescine; L-Amino acid; Spermidine; gamma-L-Glutamyl-L-cysteine; Spermine; RX; Cys-Gly; Cadaverine; 5-Oxoproline; Trypanothione; R-S-Glutathione; Trypanothione disulfide; Bis-gamma-glutamylcystine; (5-L-Glutamyl)-L-amino acid; Dehydroascorbate; S-Substituted L-cysteine; S-Substituted N-acetyl-L-cysteine; R-S-Cysteinylglycine; Glutathionylspermidine; Glutathionylspermine; Bis(glutathionyl)spermine; Bis(glutathionyl)spermine disulfide; Aminopropylcadaverine; Glutathionylaminopropylcadaverine; Homotrypanothione; Homotrypanothione disulfide; Tryparedoxin; Tryparedoxin disulfide

The pathway described above: Glutathione metabolism - Microbacterium sp. XT11
KEGG pathway mix00480
Class: Metabolism > Metabolism of other amino acids

## Related pathways
  Arginine biosynthesis; Alanine, aspartate and glutamate metabolism; Cysteine and methionine metabolism; Cyanoamino acid metabolism
